One subsystem of Zymomonas_mobilis_subsp._mobilis_ZM4_SEED_model (yw595/SEED), a genome-scale metabolic model of Zymomonas mobilis subsp. mobilis ZM4 = ATCC 31821: 12 reactions and 10 genes.

1. S-Adenosyl-L-methionine:uroporphyrin-III C-methyltransferase, EC 4.99.1.4
   2 H+ + Siroheme <=> Sirohydrochlorin + Fe2+  (cytosol)
   Genes: (peg.466) or (peg.502)

2. S-Adenosyl-L-methionine:uroporphyrin-III C-methyltransferase, EC 1.3.1.76
   NAD + Precorrin 2 <=> NADH + H+ + Sirohydrochlorin  (cytosol)
   Genes: (peg.466) or (peg.502)

3. Protoporphyrin ferro-lyase, EC 4.99.1.1
   Protoporphyrin + Fe2+ <=> Heme + 2 H+  (cytosol)
   Genes: peg.799

4. Uroporphyrinogen I carboxy-lyase, EC 4.1.1.37
   4 H+ + UroporphyrinogenI <=> 4 CO2 + CoproporphyrinogenI  (cytosol)
   Genes: peg.1410

5. Succinyl-CoA:glycine C-succinyl-transferase(decarboxylating), EC 2.3.1.37
   Glycine + H+ + Succinyl-CoA => CoA + CO2 + 5-Aminolevulinate  (cytosol)
   Genes: peg.391

6. 5-Aminolevulinate hydro-lyase(adding 5-aminolevulinate and, EC 4.2.1.24
   2 5-Aminolevulinate => 2 H2O + H+ + Porphobilinogen  (cytosol)
   Genes: peg.1291

7. Porphobilinogen ammonia-lyase (polymerizing), EC 4.3.1.8
   H2O + 4 Porphobilinogen => 4 NH3 + Hydroxymethylbilane  (cytosol)
   Genes: peg.1315

8. Hydroxymethylbilane hydro-lyase(cyclizing), EC 4.2.1.75
   Hydroxymethylbilane <=> H2O + UroporphyrinogenIII  (cytosol)
   Genes: peg.1314

9. Uroporphyrinogen-III carboxy-lyase, EC 4.1.1.37
   4 H+ + UroporphyrinogenIII <=> 4 CO2 + CoproporphyrinogenIII  (cytosol)
   Genes: peg.1410

10. Coproporphyrinogen:oxygen oxidoreductase(decarboxylating), EC 1.3.3.3
   O2 + 2 H+ + CoproporphyrinogenIII <=> 2 H2O + 2 CO2 + ProtoporphyrinogenIX  (cytosol)
   Genes: peg.1789

11. coproporphyrinogen-III:S-adenosyl-L-methionine, EC 1.3.99.22
   2 S-Adenosyl-L-methionine + CoproporphyrinogenIII <=> 2 CO2 + 2 L-Methionine + ProtoporphyrinogenIX + 2 5'-Deoxyadenosine  (cytosol)
   Genes: peg.200

12. S-Adenosyl-L-methionine:uroporphyrin-III C-methyltransferase, EC 2.1.1.107
   2 S-Adenosyl-L-methionine + UroporphyrinogenIII <=> 2 S-Adenosyl-homocysteine + 2 H+ + Precorrin 2  (cytosol)
   Genes: (peg.466) or (peg.502)

Subsystem: Heme and Siroheme Biosynthesis